One subsystem of MAG1 (Sahak212/metabolic_models), a genome-scale metabolic model of an organism or community that the file does not name: 56 reactions and 4 genes.

1. 2,5-dioxopentanoate:NADP+ 5-oxidoreductase, EC 1.2.1.3, 1.1.1.70
   H2O + NADP + 2,5-Dioxopentanoate ⇌ 2 H+ + 2-Oxoglutarate + NADPH  (cytosol)
   Genes: gnl_Prokka_MAG1_2_1930225_1931640
   KEGG R00264; MetaNetX MNXR106443

2. Acetaldehyde:NAD+ oxidoreductase, EC 1.2.1.3, 1.1.1.70
   H2O + NAD + Acetaldehyde → 2 H+ + NADH + Acetate  (cytosol)
   Genes: gnl_Prokka_MAG1_2_1930225_1931640
   KEGG R00710; MetaNetX MNXR95749

3. 3-aminopropanal:NAD+ oxidoreductase, EC 1.2.1.3, 1.1.1.70
   2 H+ + NADH + beta-Alanine ⇌ H2O + NAD + 3-Aminopropanal  (cytosol)
   Genes: gnl_Prokka_MAG1_2_1930225_1931640
   KEGG R00904; MetaNetX MNXR95748

4. Butanoate:CoA ligase (AMP-forming), EC 6.2.1.2, 6.2.1.3
   ATP + CoA + Butyrate → H+ + AMP + PPi + Butyryl-CoA  (cytosol)
   Genes: gnl_Prokka_MAG1_2_134126_135658 or gnl_Prokka_MAG1_2_452931_451399 or gnl_Prokka_MAG1_2_1581717_1583207
   KEGG R01176; MetaNetX MNXR106852

5. Palmitate:CoA ligase (AMP-forming), EC 6.2.1.2, 6.2.1.3
   ATP + CoA + Palmitate → H+ + AMP + PPi + Palmitoyl-CoA  (cytosol)
   Genes: gnl_Prokka_MAG1_2_134126_135658 or gnl_Prokka_MAG1_2_452931_451399 or gnl_Prokka_MAG1_2_1581717_1583207
   KEGG R01280; MetaNetX MNXR99153

6. D-Glyceraldehyde:NAD+ oxidoreductase, EC 1.2.1.3, 1.1.1.70
   H2O + NAD + D-Glyceraldehyde → 2 H+ + NADH + Glycerate  (cytosol)
   Genes: gnl_Prokka_MAG1_2_1930225_1931640
   KEGG R01752; MetaNetX MNXR100310

7. 4-Aminobutyraldehyde:NAD+ oxidoreductase, EC 1.2.1.3, 1.1.1.70
   H2O + NADP + 4-Aminobutanal → 2 H+ + NADPH + GABA  (cytosol)
   Genes: gnl_Prokka_MAG1_2_1930225_1931640
   KEGG R01986; MetaNetX MNXR94991

8. 4-aminobutanal:NAD+ 1-oxidoreductase, EC 1.2.1.3, 1.1.1.70
   H2O + NAD + 4-Aminobutanal → 2 H+ + NADH + GABA  (cytosol)
   Genes: gnl_Prokka_MAG1_2_1930225_1931640
   KEGG R02549; MetaNetX MNXR95191

9. Indole-3-acetaldehyde:NAD+ oxidoreductase, EC 1.2.1.3, 1.1.1.70
   H2O + NAD + Indoleacetaldehyde ⇌ 2 H+ + NADH + Indoleacetate  (cytosol)
   Genes: gnl_Prokka_MAG1_2_1930225_1931640
   KEGG R02678; MetaNetX MNXR95744

10. 2-Propyn-1-al:NAD+ oxidoreductase, EC 1.2.1.3, 1.1.1.70
   H2O + NAD + 2-Propyn-1-al ⇌ 2 H+ + NADH + Propynoate  (cytosol)
   Genes: gnl_Prokka_MAG1_2_1930225_1931640
   KEGG R02940; MetaNetX MNXR107839

11. D-Glucuronolactone:NAD+ oxidoreductase, EC 1.2.1.3, 1.1.1.70
   2 H2O + NAD + Glucurone → 3 H+ + NADH + D-Glucarate  (cytosol)
   Genes: gnl_Prokka_MAG1_2_1930225_1931640
   KEGG R02957; MetaNetX MNXR95753

12. 4-Trimethylammoniobutanal:NAD+ 1-oxidoreductase, EC 1.2.1.3, 1.1.1.70
   H2O + NAD + 4-Trimethylammoniobutanal ⇌ 2 H+ + NADH + gamma-butyrobetaine  (cytosol)
   Genes: gnl_Prokka_MAG1_2_1930225_1931640
   KEGG R03283; MetaNetX MNXR108074

13. 3,4-Dihydroxyphenylacetaldehyde:NAD+ oxidoreductase, EC 1.2.1.3, 1.1.1.70
   H2O + NAD + Protocatechuatealdehyde ⇌ 2 H+ + NADH + Homoprotocatechuate  (cytosol)
   Genes: gnl_Prokka_MAG1_2_1930225_1931640
   KEGG R03300; MetaNetX MNXR94831

14. (S)-Methylmalonate semialdehyde:NAD+ oxidoreductase, EC 1.2.1.3, 1.1.1.70
   H2O + NAD + 3-Oxo-2-methylpropanoate ⇌ 2 H+ + NADH + Methylmalonate  (cytosol)
   Genes: gnl_Prokka_MAG1_2_1930225_1931640

15. Imidazole acetaldehyde:NAD+ oxidoreductase, EC 1.2.1.3, 1.1.1.70
   H2O + NAD + Imidazole acetaldehyde ⇌ 2 H+ + NADH + 4-Imidazoleacetate  (cytosol)
   Genes: gnl_Prokka_MAG1_2_1930225_1931640
   KEGG R04065; MetaNetX MNXR95745

16. 3alpha,7alpha-Dihydroxy-5beta-cholestan-26-al:NAD+ oxidoreductase, EC 1.2.1.3, 1.1.1.70
   H2O + NAD + 3alpha,7alpha-Dihydroxy-5beta-cholestan-26-al ⇌ 2 H+ + NADH + 3alpha,7alpha-Dihydroxy-5beta-cholestanate  (cytosol)
   Genes: gnl_Prokka_MAG1_2_1930225_1931640
   KEGG R04506; MetaNetX MNXR108934

17. 3,4-Dihydroxymandelaldehyde:NAD+ oxidoreductase, EC 1.2.1.3, 1.1.1.70
   H2O + NAD + 3,4-Dihydroxymandelaldehyde ⇌ 2 H+ + NADH + Dihydroxymandelic acid  (cytosol)
   Genes: gnl_Prokka_MAG1_2_1930225_1931640
   KEGG R04882; MetaNetX MNXR109188

18. 3-Methoxy-4-hydroxyphenylglycolaldehyde:NAD+ oxidoreductase, EC 1.2.1.3, 1.1.1.70
   H2O + NAD + 3-Methoxy-4-hydroxyphenylglycolaldehyde ⇌ 2 H+ + NADH + Vanillylmandelic acid  (cytosol)
   Genes: gnl_Prokka_MAG1_2_1930225_1931640
   KEGG R04891; MetaNetX MNXR109196

19. 5-Hydroxyindoleacetaldehyde:NAD+ oxidoreductase, EC 1.2.1.3, 1.1.1.70
   H2O + NAD + 5-Hydroxyindoleacetaldehyde ⇌ 2 H+ + NADH + 5-Hydroxyindoleacetate  (cytosol)
   Genes: gnl_Prokka_MAG1_2_1930225_1931640
   KEGG R04903; MetaNetX MNXR109205

20. N4-Acetylaminobutanal:NAD+ oxidoreductase, EC 1.2.1.3, 1.1.1.70
   H2O + NAD + N4-Acetylaminobutanal ⇌ 2 H+ + NADH + 4-Acetamidobutanoate  (cytosol)
   Genes: gnl_Prokka_MAG1_2_1930225_1931640
   KEGG R05050; MetaNetX MNXR101805

21. Chloroacetaldehyde:NAD+ oxidoreductase, EC 1.2.1.3, 1.1.1.70
   H2O + NAD + 2-Chloroethanal ⇌ 2 H+ + NADH + Chloroacetic acid  (cytosol)
   Genes: gnl_Prokka_MAG1_2_1930225_1931640
   KEGG R05286; MetaNetX MNXR109457

22. Aldehyde:NAD+ oxidoreductase, EC 1.2.1.3, 1.1.1.70
   H2O + NAD + Perillaldehyde ⇌ 2 H+ + NADH + Perillic acid  (cytosol)
   Genes: gnl_Prokka_MAG1_2_1930225_1931640
   KEGG R06366; MetaNetX MNXR110183

23. FACOAL140(ISO), EC 6.2.1.2, 6.2.1.3
   ATP + CoA + fa1 → AMP + PPi + fa1coa  (cytosol)
   Genes: gnl_Prokka_MAG1_2_134126_135658 or gnl_Prokka_MAG1_2_452931_451399 or gnl_Prokka_MAG1_2_1581717_1583207

24. FACOAL150(anteiso), EC 6.2.1.2, 6.2.1.3
   ATP + CoA + fa4 → AMP + PPi + fa4coa  (cytosol)
   Genes: gnl_Prokka_MAG1_2_134126_135658 or gnl_Prokka_MAG1_2_452931_451399 or gnl_Prokka_MAG1_2_1581717_1583207

25. FACOAL150(ISO), EC 6.2.1.2, 6.2.1.3
   ATP + CoA + fa3 → AMP + PPi + fa3coa  (cytosol)
   Genes: gnl_Prokka_MAG1_2_134126_135658 or gnl_Prokka_MAG1_2_452931_451399 or gnl_Prokka_MAG1_2_1581717_1583207

26. FACOAL160(ISO), EC 6.2.1.2, 6.2.1.3
   ATP + CoA + fa6 → AMP + PPi + fa6coa  (cytosol)
   Genes: gnl_Prokka_MAG1_2_134126_135658 or gnl_Prokka_MAG1_2_452931_451399 or gnl_Prokka_MAG1_2_1581717_1583207

27. FACOAL170(anteiso), EC 6.2.1.2, 6.2.1.3
   ATP + CoA + fa12 → AMP + PPi + fa12coa  (cytosol)
   Genes: gnl_Prokka_MAG1_2_134126_135658 or gnl_Prokka_MAG1_2_452931_451399 or gnl_Prokka_MAG1_2_1581717_1583207

28. FACOAL170(ISO), EC 6.2.1.2, 6.2.1.3
   ATP + CoA + fa11 → AMP + PPi + fa11coa  (cytosol)
   Genes: gnl_Prokka_MAG1_2_134126_135658 or gnl_Prokka_MAG1_2_452931_451399 or gnl_Prokka_MAG1_2_1581717_1583207

29. acyl-coenzyme A ligase, EC 6.2.1.2, 6.2.1.3
   ATP + CoA + Myristic acid → H+ + AMP + PPi + Myristoyl-CoA  (cytosol)
   Genes: gnl_Prokka_MAG1_2_134126_135658 or gnl_Prokka_MAG1_2_452931_451399 or gnl_Prokka_MAG1_2_1581717_1583207

30. fatty-acid-CoA ligase (decanoate transport via vectoral Co-A coupling), EC 6.2.1.2, 6.2.1.3
   ATP [cytosol] + CoA [cytosol] + H+ [extracellular space] + Decanoate [extracellular space] → 2 H+ [cytosol] + AMP [cytosol] + PPi [cytosol] + Decanoyl-CoA [cytosol]
   Genes: gnl_Prokka_MAG1_2_134126_135658 or gnl_Prokka_MAG1_2_452931_451399 or gnl_Prokka_MAG1_2_1581717_1583207

31. fatty-acid-CoA ligase (dodecanoate transport via vectoral Co-A coupling), EC 6.2.1.2, 6.2.1.3
   ATP [cytosol] + CoA [cytosol] + H+ [extracellular space] + ddca [extracellular space] → 2 H+ [cytosol] + AMP [cytosol] + PPi [cytosol] + Lauroyl-CoA [cytosol]
   Genes: gnl_Prokka_MAG1_2_134126_135658 or gnl_Prokka_MAG1_2_452931_451399 or gnl_Prokka_MAG1_2_1581717_1583207

32. fatty-acid-CoA ligase (tetradecanoate transport via vectoral Co-A coupling), EC 6.2.1.2, 6.2.1.3
   ATP [cytosol] + CoA [cytosol] + H+ [extracellular space] + Myristic acid [extracellular space] → 2 H+ [cytosol] + AMP [cytosol] + PPi [cytosol] + Myristoyl-CoA [cytosol]
   Genes: gnl_Prokka_MAG1_2_134126_135658 or gnl_Prokka_MAG1_2_452931_451399 or gnl_Prokka_MAG1_2_1581717_1583207

33. fatty-acid-CoA ligase (tetradecenoate transport via vectoral Co-A coupling), EC 6.2.1.2, 6.2.1.3
   ATP [cytosol] + CoA [cytosol] + H+ [extracellular space] + tetradecenoate [extracellular space] → H+ [cytosol] + AMP [cytosol] + PPi [cytosol] + Tetradecenoyl-CoA [cytosol]
   Genes: gnl_Prokka_MAG1_2_134126_135658 or gnl_Prokka_MAG1_2_452931_451399 or gnl_Prokka_MAG1_2_1581717_1583207

34. fatty-acid-CoA ligase (hexadecanoate transport via vectoral Co-A coupling), EC 6.2.1.2, 6.2.1.3
   ATP [cytosol] + CoA [cytosol] + H+ [extracellular space] + Palmitate [extracellular space] → 2 H+ [cytosol] + AMP [cytosol] + PPi [cytosol] + Palmitoyl-CoA [cytosol]
   Genes: gnl_Prokka_MAG1_2_134126_135658 or gnl_Prokka_MAG1_2_452931_451399 or gnl_Prokka_MAG1_2_1581717_1583207

35. fatty-acid-CoA ligase (hexadecenoate transport via vectoral Co-A coupling), EC 6.2.1.2, 6.2.1.3
   ATP [cytosol] + CoA [cytosol] + H+ [extracellular space] + hexadecenoate [extracellular space] → H+ [cytosol] + AMP [cytosol] + PPi [cytosol] + Hexadecenoyl-CoA [cytosol]
   Genes: gnl_Prokka_MAG1_2_134126_135658 or gnl_Prokka_MAG1_2_452931_451399 or gnl_Prokka_MAG1_2_1581717_1583207

36. fatty-acid-CoA ligase (octadecanoate transport via vectoral Co-A coupling), EC 6.2.1.2, 6.2.1.3
   ATP [cytosol] + CoA [cytosol] + H+ [extracellular space] + ocdca [extracellular space] → 2 H+ [cytosol] + AMP [cytosol] + PPi [cytosol] + strcoa [cytosol]
   Genes: gnl_Prokka_MAG1_2_134126_135658 or gnl_Prokka_MAG1_2_452931_451399 or gnl_Prokka_MAG1_2_1581717_1583207

37. fatty-acid-CoA ligase (octadecenoate transport via vectoral Co-A coupling), EC 6.2.1.2, 6.2.1.3
   ATP [cytosol] + CoA [cytosol] + H+ [extracellular space] + octadecenoate [extracellular space] → H+ [cytosol] + AMP [cytosol] + PPi [cytosol] + Octadecenoyl-CoA [cytosol]
   Genes: gnl_Prokka_MAG1_2_134126_135658 or gnl_Prokka_MAG1_2_452931_451399 or gnl_Prokka_MAG1_2_1581717_1583207

38. fatty-acid-CoA ligase (hexanoate transport via vectoral Co-A coupling), EC 6.2.1.2, 6.2.1.3
   ATP [cytosol] + CoA [cytosol] + H+ [extracellular space] + Hexanoate [extracellular space] → 2 H+ [cytosol] + AMP [cytosol] + PPi [cytosol] + Hexanoyl-CoA [cytosol]
   Genes: gnl_Prokka_MAG1_2_134126_135658 or gnl_Prokka_MAG1_2_452931_451399 or gnl_Prokka_MAG1_2_1581717_1583207

39. fatty-acid-CoA ligase (octanoate transport via vectoral Co-A coupling), EC 6.2.1.2, 6.2.1.3
   ATP [cytosol] + CoA [cytosol] + H+ [extracellular space] + octanoate [extracellular space] → 2 H+ [cytosol] + AMP [cytosol] + PPi [cytosol] + Octanoyl-CoA [cytosol]
   Genes: gnl_Prokka_MAG1_2_134126_135658 or gnl_Prokka_MAG1_2_452931_451399 or gnl_Prokka_MAG1_2_1581717_1583207

40. fatty-acid--CoA ligase (octadecynoate), EC 6.2.1.2, 6.2.1.3
   ATP + CoA + octadecynoate → AMP + PPi + Octadecynoyl-CoA  (cytosol)
   Genes: gnl_Prokka_MAG1_2_134126_135658 or gnl_Prokka_MAG1_2_452931_451399 or gnl_Prokka_MAG1_2_1581717_1583207

41. acyl-coenzyme A ligase, EC 6.2.1.2, 6.2.1.3
   ATP + CoA + ocdca → H+ + AMP + PPi + strcoa  (cytosol)
   Genes: gnl_Prokka_MAG1_2_134126_135658 or gnl_Prokka_MAG1_2_452931_451399 or gnl_Prokka_MAG1_2_1581717_1583207
   MetaNetX MNXR99164

42. acyl-coenzyme A ligase, EC 6.2.1.2, 6.2.1.3
   ATP + CoA + ddca → H+ + AMP + PPi + Lauroyl-CoA  (cytosol)
   Genes: gnl_Prokka_MAG1_2_134126_135658 or gnl_Prokka_MAG1_2_452931_451399 or gnl_Prokka_MAG1_2_1581717_1583207
   MetaNetX MNXR120051

43. fatty-acid--CoA ligase (decanoate), peroxisomal, EC 6.2.1.2, 6.2.1.3
   ATP + CoA + Decanoate → H+ + AMP + PPi + Decanoyl-CoA  (cytosol)
   Genes: gnl_Prokka_MAG1_2_134126_135658 or gnl_Prokka_MAG1_2_452931_451399 or gnl_Prokka_MAG1_2_1581717_1583207
   MetaNetX MNXR118203

44. 1-octanal dehydrogenase (NAD+), EC 1.2.1.3, 1.1.1.70
   H2O + NAD + octanal ⇌ 2 H+ + NADH + octanoate  (cytosol)
   Genes: gnl_Prokka_MAG1_2_1930225_1931640
   MetaNetX MNXR95760

45. octanoyl-CoA ligase, EC 6.2.1.2, 6.2.1.3
   ATP + CoA + octanoate → H+ + AMP + PPi + Octanoyl-CoA  (cytosol)
   Genes: gnl_Prokka_MAG1_2_134126_135658 or gnl_Prokka_MAG1_2_452931_451399 or gnl_Prokka_MAG1_2_1581717_1583207
   MetaNetX MNXR99205

46. fatty aldehyde dehydrogenase, EC 1.2.1.3, 1.1.1.70
   H2O + NAD + 1-Octanal ⇌ 2 H+ + NADH + octanoate  (cytosol)
   Genes: gnl_Prokka_MAG1_2_1930225_1931640

47. fatty-acid--CoA ligase (Iso-C16:1), EC 6.2.1.2, 6.2.1.3
   ATP + CoA + Fatty acid (Iso-C16:1) ⇌ H+ + AMP + PPi + Iso-C16:1 CoA  (cytosol)
   Genes: gnl_Prokka_MAG1_2_134126_135658 or gnl_Prokka_MAG1_2_452931_451399 or gnl_Prokka_MAG1_2_1581717_1583207

48. fatty-acid--CoA ligase (anteiso-C17:1), EC 6.2.1.2, 6.2.1.3
   ATP + CoA + Fatty acid (Anteiso-C17:1) ⇌ H+ + AMP + PPi + Anteiso-C17:1 CoA  (cytosol)
   Genes: gnl_Prokka_MAG1_2_134126_135658 or gnl_Prokka_MAG1_2_452931_451399 or gnl_Prokka_MAG1_2_1581717_1583207

49. fatty-acid--CoA ligase (Iso-C17:1), EC 6.2.1.2, 6.2.1.3
   ATP + CoA + Fatty acid (Iso-C17:1) ⇌ H+ + AMP + PPi + Iso-C17:1 CoA  (cytosol)
   Genes: gnl_Prokka_MAG1_2_134126_135658 or gnl_Prokka_MAG1_2_452931_451399 or gnl_Prokka_MAG1_2_1581717_1583207

50. fatty-acid--CoA ligase (Iso-C14:0), EC 6.2.1.2, 6.2.1.3
   ATP + CoA + fa1 → AMP + PPi + Iso-C14:0 CoA  (cytosol)
   Genes: gnl_Prokka_MAG1_2_134126_135658 or gnl_Prokka_MAG1_2_452931_451399 or gnl_Prokka_MAG1_2_1581717_1583207

51. fatty-acid--CoA ligase (anteiso-C15:0), EC 6.2.1.2, 6.2.1.3
   ATP + CoA + fa4 → AMP + PPi + Anteiso-C15:0 CoA  (cytosol)
   Genes: gnl_Prokka_MAG1_2_134126_135658 or gnl_Prokka_MAG1_2_452931_451399 or gnl_Prokka_MAG1_2_1581717_1583207

52. fatty-acid--CoA ligase (Iso-C15:0), EC 6.2.1.2, 6.2.1.3
   ATP + CoA + fa3 → AMP + PPi + Iso-C15:0 CoA  (cytosol)
   Genes: gnl_Prokka_MAG1_2_134126_135658 or gnl_Prokka_MAG1_2_452931_451399 or gnl_Prokka_MAG1_2_1581717_1583207

53. fatty-acid--CoA ligase (Iso-C16:0), EC 6.2.1.2, 6.2.1.3
   ATP + CoA + fa6 → AMP + PPi + Iso-C16:0 CoA  (cytosol)
   Genes: gnl_Prokka_MAG1_2_134126_135658 or gnl_Prokka_MAG1_2_452931_451399 or gnl_Prokka_MAG1_2_1581717_1583207

54. fatty-acid--CoA ligase (Iso-C17:0), EC 6.2.1.2, 6.2.1.3
   ATP + CoA + fa11 → AMP + PPi + Iso-C17:0 CoA  (cytosol)
   Genes: gnl_Prokka_MAG1_2_134126_135658 or gnl_Prokka_MAG1_2_452931_451399 or gnl_Prokka_MAG1_2_1581717_1583207

55. acyl coa transferase (c18:1(c9)), EC 6.2.1.2, 6.2.1.3
   ATP + CoA + Oleate → H+ + AMP + PPi + cis-octadec-9-enoyl-coa  (cytosol)
   Genes: gnl_Prokka_MAG1_2_134126_135658 or gnl_Prokka_MAG1_2_452931_451399 or gnl_Prokka_MAG1_2_1581717_1583207
   MetaNetX MNXR122919

56. 3-Butyn-1-al:NAD+ oxidoreductase, EC 1.2.1.3, 1.1.1.70
   H2O + NAD + 3-Butyn-1-al ⇌ 2 H+ + NADH + 3-Butynoate  (cytosol)
   Genes: gnl_Prokka_MAG1_2_1930225_1931640

Genes: gnl_Prokka_MAG1_2_1930225_1931640, gnl_Prokka_MAG1_2_134126_135658, gnl_Prokka_MAG1_2_452931_451399, gnl_Prokka_MAG1_2_1581717_1583207

Subsystem: ceramide degradation by alpha-oxidation